De Novo Triacylglycerol Biosynthesis TG(15:0/16:1(9Z)/18:2(9Z,12Z)) (SMP0073550, PW074566)

Organism: Bos taurus
Category: Metabolite Pathway / Metabolic
Propagated by homology from SMP0017141

Summary
A triglyceride (TG, triacylglycerol, TAG, or triacylglyceride) is an ester derived from glycerol and three fatty acids. Triglycerides are the main constituents of body fat in humans and other animals, as well as vegetable fat. They are also present in the blood to enable the bidirectional transference of adipose fat and blood glucose from the liver, and are a major component of human skin oils (Wikipedia). De novo biosynthesis of triglycerides is also known as the phosphatidic acid pathway, and it is mainly associated with the liver and adipose tissue. All membrane-localized enzymes are coloured dark green in the image. First, dihydroxyacetone phosphate (or glycerone phosphate) from glycolysis is used by the cytosolic enzyme glycerol-3-phosphate dehydrogenase [NAD(+)] to synthesize sn-glycerol 3-phosphate. Second, the mitochondrial outer membrane enzyme glycerol-3-phosphate acyltransferase esterifies an acyl-group to the sn-1 position of sn-glycerol 3-phosphate to form 1-acyl-sn-glycerol 3-phosphate (lysophosphatidic acid or LPA). The next three steps are localized to the endoplasmic reticulum membrane. The enzyme 1-acyl-sn-glycerol-3-phosphate acyltransferase converts LPA into phosphatidic acid (1,2-diacyl-sn-glycerol 3-phosphate) by esterifying an acyl-group to the sn-2 position of the glycerol backbone. Next, magnesium-dependent phosphatidate phosphatase catalyzes the conversion of phosphatidic acid into diacylglycerol. Last, the enzyme diacylglycerol O-acyltransferase synthesizes triacylglycerol from diacylglycerol and a fatty acyl-CoA.

Proteins
Glycerol-3-phosphate dehydrogenase [NAD(+)], cytoplasmic (GPD1, Q5EA88); Dihydroxyacetone phosphate acyltransferase (GNPAT, A4IF87); Lipin 1 (LPIN1, E1BPE8); Diacylglycerol O-acyltransferase 1 (DGAT1, Q8MK44); 1-acyl-sn-glycerol-3-phosphate acyltransferase alpha (AGPAT1, Q95JH2)

Metabolites
Coenzyme A; DG(15:0/16:1(9Z)/0:0); Dihydroxyacetone phosphate; Glycerol 3-phosphate; Hydrogen Ion; LPA(15:0/0:0); Linoleoyl-CoA; NAD; NADH; PA(15:0/16:1(9Z)); Palmitoleyl-CoA; Pentadecanoyl-CoA; Phosphate; TG(15:0/16:1(9Z)/18:2(9Z,12Z)); Water

Reactions
1. NADH + Dihydroxyacetone phosphate + Hydrogen Ion => NAD + Glycerol 3-phosphate; catalyst: Glycerol-3-phosphate dehydrogenase [NAD(+)], cytoplasmic (GPD1)
2. Pentadecanoyl-CoA + Glycerol 3-phosphate => Coenzyme A + LPA(15:0/0:0); catalyst: Dihydroxyacetone phosphate acyltransferase (GNPAT)
3. Transport: LPA(15:0/0:0) [Mitochondrial Outer Membrane] => LPA(15:0/0:0) [Endoplasmic Reticulum Membrane]
4. LPA(15:0/0:0) + Palmitoleyl-CoA => Coenzyme A + PA(15:0/16:1(9Z)); catalyst: 1-acyl-sn-glycerol-3-phosphate acyltransferase alpha (AGPAT1)
5. Water + PA(15:0/16:1(9Z)) => DG(15:0/16:1(9Z)/0:0) + Phosphate; catalyst: Lipin 1 (LPIN1)
6. Linoleoyl-CoA + DG(15:0/16:1(9Z)/0:0) => Coenzyme A + TG(15:0/16:1(9Z)/18:2(9Z,12Z)); catalyst: Diacylglycerol O-acyltransferase 1 (DGAT1)

Linked pathways
Glycolysis via Dihydroxyacetone phosphate

References
PMID 8944226, PMID 16305752, PMID 11860120, PMID 19393038, PMID 11827942, PMID 12077321